One subsystem of AspWSBS2006 (maureencarey/paradigm), a genome-scale metabolic model of an organism or community that the file does not name: 5 reactions and 3 genes.
The model file names no subsystems; reactions are grouped by the subsystem or pathway that their identifiers have in BiGG, VMH, KEGG or MetaCyc, so a group may be only a fragment of its pathway.

- DTMP + Ttp → DTDP + Tdp in the cytosol. Adenylate kinase, encoded by A8A55_1576-t41_1-p1.
- ATP + IDP → ADP + ITP in the cytosol. Nucleoside diphosphate kinase  ATPIDP (EC 2.7.4.6), encoded by A8A55_1437-t41_1-p1.
- DGDP + H+ + Phosphoenolpyruvate → DGTP + Pyruvate in the cytosol. DGTP:pyruvate 2-O-phosphotransferase, cytosol (EC 2.7.1.40), encoded by A8A55_0949-t41_1-p1.
- Trimetaphosphate P3O9 + Ttp → 2 Tdp in the cytosol. Adenylate kinase, encoded by A8A55_1576-t41_1-p1.
- DADP + H+ + Phosphoenolpyruvate → DATP + Pyruvate in the cytosol. DATP:pyruvate O2-phosphotransferase Purine metabolism EC:2.7.1.40, no gene assigned.

Genes: A8A55_1576-t41_1-p1, A8A55_1437-t41_1-p1, A8A55_0949-t41_1-p1

Subsystem: Purine metabolism